AGORA2 Escherichia coli P0305260 13: Starch and sucrose metabolism
Organism: Escherichia coli P0305260 13
21 reactions and 17 genes.

1. Amylomaltase (maltotriose), EC 2.4.1.25
   Maltose + maltotriose -> D-glucose + Maltotetraose  (cytosol)
   Genes: ECP030526013_RS18290

2. Maltose phosphorylase, EC 2.4.1.8
   Maltose + phosphate <-> beta D-Glucose 1-phosphate + D-glucose  (cytosol)
   Genes: ECP030526013_RS07560 and ECP030526013_RS07560

3. alpha,alpha-Trehalose:orthophosphate beta-D-glucosyltransferase, EC 2.4.1.64
   phosphate + Trehalose <-> beta D-Glucose 1-phosphate + D-glucose  (cytosol)
   Genes: ECP030526013_RS07560 and ECP030526013_RS07560

4. Amylomaltase (maltotetraose), EC 2.4.1.25
   Maltose + Maltotetraose -> D-glucose + maltopentaose  (cytosol)
   Genes: ECP030526013_RS18290

5. Amylomaltase (maltopentaose), EC 2.4.1.25
   Maltose + maltopentaose -> D-glucose + Maltohexaose  (cytosol)
   Genes: ECP030526013_RS18290

6. Amylomaltase (maltohexaose), EC 2.4.1.25
   Maltose + Maltohexaose -> D-glucose + maltoheptaose  (cytosol)
   Genes: ECP030526013_RS18290

7. Maltodextrin phosphorylase (maltoheptaose), EC 2.4.1.1
   maltoheptaose + phosphate <-> D-Glucose 1-phosphate + Maltohexaose  (cytosol)
   Genes: ECP030526013_RS18295

8. Maltodextrin phosphorylase (maltopentaose), EC 2.4.1.1
   maltopentaose + phosphate <-> D-Glucose 1-phosphate + Maltotetraose  (cytosol)
   Genes: ECP030526013_RS18295

9. Maltodextrin phosphorylase (maltohexaose), EC 2.4.1.1
   Maltohexaose + phosphate <-> D-Glucose 1-phosphate + maltopentaose  (cytosol)
   Genes: ECP030526013_RS18295

10. 1,4-beta-D-Glucan glucohydrolase, reversible, EC 3.2.1.21
   cellobiose + H2O <-> 2 beta D-glucose  (cytosol)
   Genes: ECP030526013_RS11755

11. beta-fructofuranosidase, EC 3.2.1.26
   H2O + Sucrose 6-phosphate -> D-Fructose + D-Glucose 6-phosphate  (cytosol)
   Genes: ECP030526013_RS23295 or ECP030526013_RS23285

12. alpha,alpha-trehalose-phosphate synthase (UDP-forming), EC 2.4.1.15
   D-Glucose 6-phosphate + UDPglucose -> H+ + alpha,alpha-Trehalose 6-phosphate + UDP  (cytosol)
   Genes: ECP030526013_RS10320

13. trehalose-6-phosphate hydrolase, EC 3.2.1.93
   H2O + alpha,alpha-Trehalose 6-phosphate -> D-Glucose 6-phosphate + D-glucose  (cytosol)
   Genes: ECP030526013_RS22765

14. trehalose-phosphatase, EC 3.1.3.12
   H2O + alpha,alpha-Trehalose 6-phosphate -> phosphate + Trehalose  (cytosol)
   Genes: ECP030526013_RS10325

15. Alpha, Alpha-Trehalase, EC 3.2.1.28
   H2O + Trehalose -> 2 D-glucose  (cytosol)
   Genes: ECP030526013_RS06890 or ECP030526013_RS18805

16. glycogen synthase (ADPGlc), EC 2.4.1.21
   ADP alpha-D-glucoside(2-) -> ADP + Glycogen + H+  (cytosol)
   Genes: ECP030526013_RS18350

17. glycogen phosphorylase
   Glycogen + phosphate -> D-Glucose 1-phosphate  (cytosol)
   Genes: ECP030526013_RS18295 or ECP030526013_RS18345

18. Alpha-Glucosidase, EC 3.2.1.20
   H2O + Maltose -> 2 D-glucose  (cytosol)
   Genes: ECP030526013_RS02255

19. maltose-6-phosphate hydrolase, EC 3.2.1.122
   H2O + Maltose 6-phosphate -> D-Glucose 6-phosphate + D-glucose  (cytosol)
   Genes: ECP030526013_RS19915

20. maltose O-acetyltransferase, EC 2.3.1.79
   Acetyl-CoA + Maltose <-> Acetyl-maltose + CoA  (cytosol)
   Genes: ECP030526013_RS02540

21. UDPglucose Pyrophosphohydrolase, EC 3.6.1.45, 3.6.1.8, 3.6.1.9
   H2O + UDPglucose -> D-Glucose 1-phosphate + 2 H+ + UMP  (cytosol)
   Genes: ECP030526013_RS02650